# Cardiolipin Biosynthesis CL(11:0/i-13:0/14:0/22:0) (SMP0261539, PW263333)

Organism: Mus musculus
Category: Metabolite Pathway / Metabolic
Propagated by homology from PW188836

## Description
Cardiolipin (CL) is an important component of the inner mitochondrial membrane where it constitutes about 20% of the total lipid composition. It is essential for the optimal function of numerous enzymes that are involved in mitochondrial energy metabolism (Wikipedia). Cardiolipin biosynthesis occurs mainly in the mitochondria, but there also exists an alternative synthesis route for CDP-diacylglycerol that takes place in the endoplasmic reticulum. This second route may supplement this pathway. All membrane-localized enzymes are coloured dark green in the image. First, dihydroxyacetone phosphate (or glycerone phosphate) from glycolysis is used by the cytosolic enzyme glycerol-3-phosphate dehydrogenase [NAD(+)] to synthesize sn-glycerol 3-phosphate. Second, the mitochondrial outer membrane enzyme glycerol-3-phosphate acyltransferase esterifies an acyl-group to the sn-1 position of sn-glycerol 3-phosphate to form 1-acyl-sn-glycerol 3-phosphate (lysophosphatidic acid or LPA). Third, the enzyme 1-acyl-sn-glycerol-3-phosphate acyltransferase converts LPA into phosphatidic acid (PA or 1,2-diacyl-sn-glycerol 3-phosphate) by esterifying an acyl-group to the sn-2 position of the glycerol backbone. PA is then transferred to the inner mitochondrial membrane to continue cardiolipin synthesis. Fourth, magnesium-dependent phosphatidate cytidylyltransferase catalyzes the conversion of PA into CDP-diacylglycerol. Fifth, CDP-diacylglycerol--glycerol-3-phosphate 3-phosphatidyltransferase synthesizes phosphatidylglycerophosphate (PGP). Sixth, phosphatidylglycerophosphatase and protein-tyrosine phosphatase dephosphorylates PGP to form phosphatidylglycerol (PG). Last, cardiolipin synthase catalyzes the synthesis of cardiolipin by transferring a phosphatidyl group from a second CDP-diacylglycerol to PG. It requires a divalent metal cation cofactor.

## Reactions among these elements
1. Dihydroxyacetone phosphate + NADH => Glycerol 3-phosphate + NAD; enzyme: Glycerol-3-phosphate dehydrogenase [NAD(+)], cytoplasmic (Gpd1)

## Proteins
Glycerol-3-phosphate dehydrogenase [NAD(+)], cytoplasmic (Gpd1, P13707); Glycerol-3-phosphate dehydrogenase [NAD(+)], cytoplasmic (Gpd1, Q5DTS5); 1-Acyl-sn-glycerol-3-phosphate acyltransferase epsilon (Agpat5, Q9D1E8); 1-acyl-sn-glycerol-3-phosphate acyltransferase epsilon (Agpat5, Q8CGN6); Phosphatidate cytidylyltransferase 2 (Cds2, Q99L43); Phosphatidate cytidylyltransferase 2 (Cds2, Q6NSU1); CDP-diacylglycerol--glycerol-3-phosphate 3-phosphatidyltransferase, mitochondrial (Pgs1, Q8BHF7); CDP-diacylglycerol--glycerol-3-phosphate 3-phosphatidyltransferase, mitochondrial (Pgs1, Q8R4R7); Phosphatidylglycerophosphatase and protein-tyrosine phosphatase 1 (Ptpmt1, Q66GT5); Phosphatidylglycerophosphatase and protein-tyrosine phosphatase 1 (Ptpmt1, Q9D622); Glycerol-3-phosphate acyltransferase; Cardiolipin synthase

## Genes in the diagram
Gpam, Crls1

## Metabolites
CDP-DG(14:0/22:0); Coenzyme A; Cytidine monophosphate; Cytidine triphosphate; Dihydroxyacetone phosphate; Glycerol 3-phosphate; Hydrogen Ion; Isotridecanoyl-CoA; NAD; NADH; PG(16:0/16:0); Phosphate; Pyrophosphate; Undecanoyl-CoA; Water

## References
PMID 3027100, PMID 3755721, PMID 3015943, PMID 1721057, PMID 16682971, PMID 16141072